One subsystem of iCfel (maureencarey/paradigm), a genome-scale metabolic model of an organism or community that the file does not name: 17 reactions.
The model file names no subsystems; reactions are grouped by the subsystem or pathway that their identifiers have in BiGG, VMH, KEGG or MetaCyc, so a group may be only a fragment of its pathway.

1. D-glycero-D-manno-hepose 1-phosphate adenyltransferase, EC 2.7.7.70
   ATP + D-Glycero-D-manno-heptose 1-phosphate + H+ => ADP-D-glycero-D-manno-heptose + Diphosphate  (cytoplasm)

2. D-glycero-D-manno-heptose 7-phosphate kinase
   ATP + D-Glycero-D-manno-heptose 7-phosphate => ADP + D-Glycero-D-manno-heptose 1,7-bisphosphate + H+  (cytoplasm)

3. Phosphoethanolamine lipid IVa transport via vector periplasm to extracellular
   Periplasmic lipid A binding protein + 1' Phosphoethanolamin lipidIVa => 1' Phosphoethanolamin lipidIVa  (extracellular)

4. Geobacter metallireucens modelified lipid A transport via ABC system (periplasm)
   ATP [cytoplasm] + H2O [cytoplasm] + Heptosyl-glucosyl-heptosyl-heptosyl-kdo2-lipidA [cytoplasm] => ADP [cytoplasm] + H+ [cytoplasm] + Heptosyl-glucosyl-heptosyl-heptosyl-kdo2-lipidA [extracellular] + Phosphate [cytoplasm]

5. Geobacter metallireucens modelified lipid A transport via ABC system (periplasm)
   ATP [cytoplasm] + H2O [cytoplasm] + Heptosyl-glucosyl-heptosyl-heptosyl-kdo2-lipidA (glucosediamine) [cytoplasm] => ADP [cytoplasm] + H+ [cytoplasm] + Heptosyl-glucosyl-heptosyl-heptosyl-kdo2-lipidA (glucosediamine) [extracellular] + Phosphate [cytoplasm]

6. KDO(2)-lipid IV A transport via ABC system (periplasm to extracellular)
   ATP [cytoplasm] + H2O [cytoplasm] + KDO(2)-lipid IV(A) [extracellular] => ADP [cytoplasm] + H+ [cytoplasm] + KDO(2)-lipid IV(A) [cytoplasm] + Phosphate [cytoplasm]

7. Arabinose modified core oligosaccharide lipid A transport via ABC system (periplasm to extracellular)
   4-Amino-4-deoxy-L-arabinose modified core oligosaccharide lipid A [extracellular] + ATP [cytoplasm] + H2O [cytoplasm] => 4-Amino-4-deoxy-L-arabinose modified core oligosaccharide lipid A [cytoplasm] + ADP [cytoplasm] + H+ [cytoplasm] + Phosphate [cytoplasm]

8. Enterobacterial common antigen (x4) core oligosaccharide lipid A transport via ABC system (periplasm to extracellular)
   ATP [cytoplasm] + (enterobacterial common antigen)x4 core oligosaccharide lipid A [extracellular] + H2O [cytoplasm] => ADP [cytoplasm] + (enterobacterial common antigen)x4 core oligosaccharide lipid A [cytoplasm] + H+ [cytoplasm] + Phosphate [cytoplasm]

9. Phosphoethanolamine lipid A transport via ABC system (periplasm to extracellular)
   ATP [cytoplasm] + Phosphoethanolamine KDO(2)-lipid (A) [extracellular] + H2O [cytoplasm] => ADP [cytoplasm] + Phosphoethanolamine KDO(2)-lipid (A) [cytoplasm] + H+ [cytoplasm] + Phosphate [cytoplasm]

10. O16 antigen (x4) core oligosaccharide lipid A transport via ABC system (periplasm to extracellular)
   ATP [cytoplasm] + H2O [cytoplasm] + (O16 antigen)x4 core oligosaccharide lipid A [extracellular] => ADP [cytoplasm] + H+ [cytoplasm] + (O16 antigen)x4 core oligosaccharide lipid A [cytoplasm] + Phosphate [cytoplasm]

11. Core oligosaccharide lipid A diphosphate transport via ABC system (periplasm to extracellular)
   ATP [cytoplasm] + Core oligosaccharide lipid A diphosphate [extracellular] + H2O [cytoplasm] => ADP [cytoplasm] + Core oligosaccharide lipid A diphosphate [cytoplasm] + H+ [cytoplasm] + Phosphate [cytoplasm]

12. Lipid A transport via ABC system (periplasm to extracellular)
   ATP [cytoplasm] + H2O [cytoplasm] + KDO(2)-lipid (A) [extracellular] => ADP [cytoplasm] + H+ [cytoplasm] + KDO(2)-lipid (A) [cytoplasm] + Phosphate [cytoplasm]

13. Lipid A transport via ABC system (periplasm)
   ATP [cytoplasm] + H2O [cytoplasm] + KDO(2)-lipid (A) [cytoplasm] => ADP [cytoplasm] + H+ [cytoplasm] + KDO(2)-lipid (A) [extracellular] + Phosphate [cytoplasm]

14. Cold lipid A transport via ABC system (periplasm to extracellular)
   ATP [cytoplasm] + H2O [cytoplasm] + Cold adapted KDO(2)-lipid (A) [extracellular] => ADP [cytoplasm] + H+ [cytoplasm] + Cold adapted KDO(2)-lipid (A) [cytoplasm] + Phosphate [cytoplasm]

15. Lipid (cold) A transport via ABC system (periplasm)
   ATP [cytoplasm] + H2O [cytoplasm] + Cold adapted KDO(2)-lipid (A) [cytoplasm] => ADP [cytoplasm] + H+ [cytoplasm] + Cold adapted KDO(2)-lipid (A) [extracellular] + Phosphate [cytoplasm]

16. Core oligosaccharide lipid A transport via ABC system (periplasm)
   ATP [cytoplasm] + Core oligosaccharide lipid A [cytoplasm] + H2O [cytoplasm] => ADP [cytoplasm] + Core oligosaccharide lipid A [extracellular] + H+ [cytoplasm] + Phosphate [cytoplasm]

17. Core oligosaccharide lipid A transport via ABC system (periplasm to extracellular)
   ATP [cytoplasm] + Core oligosaccharide lipid A [extracellular] + H2O [cytoplasm] => ADP [cytoplasm] + Core oligosaccharide lipid A [cytoplasm] + H+ [cytoplasm] + Phosphate [cytoplasm]

Subsystem: Lipopolysaccharide Biosynthesis / Recycling